A KEGG organism pathway
Organism: Bacillus subtilis subsp. subtilis 6051-HGW (Prokaryotes > Bacteria > Bacilli > Bacillus)
Genes are placed on KEGG's reference pathway by orthology. The organism may not use every step.

Interactions and regulation (reference wiring, genes placed by orthology)
* cheA activates cheY/yneI, cheB and cheV by phosphorylation.
* cheB activates and inhibits tlpC group (tlpC, mcpC, yoaH, tlpB, mcpA, tlpA, mcpB, yvaQ) by demethylation.
* tlpC group activates the complex of cheW + cheA.
* cheY/yneI acts indirectly on the complex of fliY + fliM + fliG.
* cheY/yneI dissociates from cheC.
* cheC binds cheD.
* cheD activates tlpC group.
* The complex of fliY + fliM + fliG acts indirectly on the complex of motA/ytxD + motB/ytxE.
* cheR activates and inhibits tlpC group by methylation.
* fliY inhibits cheY/yneI by dephosphorylation.
* D-Ribose activates rbsB.

Genes
* tlpC (BSU6051_03440): methyl-accepting chemotaxis protein TlpC [K03406]
* mcpC (BSU6051_13950): methyl-accepting chemotaxis protein McpC [K03406]
* yoaH (BSU6051_18610): putative methyl-accepting chemotaxis protein YoaH [K03406]
* tlpB (BSU6051_31230): methyl-accepting chemotaxis protein TlpB [K03406]
* mcpA (BSU6051_31240): methyl-accepting chemotaxis protein McpA [K03406]
* tlpA (BSU6051_31250): methyl-accepting chemotaxis protein TlpA [K03406]
* mcpB (BSU6051_31260): methyl-accepting chemotaxis protein McpB [K03406]
* yvaQ (BSU6051_33690): putative methyl-accepting transducer YvaQ [K03406]
* rbsB (BSU6051_35960): ribose ABC transporter ribose-binding lipoprotein RbsB [K10439]
* cheA (BSU6051_16430): chemotactic two-component sensor histidine kinase CheA [K03407; EC 2.7.13.3]
* cheW (BSU6051_16440): modulation of CheA activity in response to attractants CheW [K03408]
* cheY (BSU6051_16330): regulator of chemotaxis and motility CheY [K03413]
* yneI (BSU6051_17940): putative response regulator YneI [K03413]
* cheC (BSU6051_16450): CheY-P phosphatase CheC [K03410]
* cheB (BSU6051_16420): methyl-accepting chemotaxis proteins (MCP)-glutamate methylesterase CheB [K03412; EC 3.1.1.61, 3.5.1.44]
* cheV (BSU6051_14010): coupling protein and response regulator for CheAactivity in response to attractants CheV [K03415]
* cheD (BSU6051_16460): chemoreceptor glutamine deamidase CheD [K03411; EC 3.5.1.44]
* cheR (BSU6051_22720): methyl-accepting chemotaxis proteins (MCPs) methyltransferase CheR [K00575; EC 2.1.1.80]
* fliG (BSU6051_16220): flagellar motor switching and energizing component FliG [K02410]
* fliM (BSU6051_16310): flagellar motor switching and energizing component FliM [K02416]
* fliY (BSU6051_16320): flagellar motor switching and energizing phosphatase FliY [K02417]
* motA (BSU6051_13690): motility protein A, MotA component of the stator flagellum complex MotA [K02556]
* ytxD (BSU6051_29730): putative flagellar motor component YtxD [K02556]
* motB (BSU6051_13680): motility protein B, MotB component of the stator flagellum complex MotB [K02557]
* ytxE (BSU6051_29720): putative flagellar motor apparatus component YtxE [K02557]

Name of this pathway: Bacterial chemotaxis - Bacillus subtilis subsp. subtilis 6051-HGW
KEGG pathway bsh02030
Class: Cellular Processes > Cell motility

Chemotaxis is the process by which cells sense chemical gradients in their environment and then move towards more favorable conditions. In chemotaxis, events at the receptors control autophosphorylation of the CheA histidine kinase, and the phosphohistidine is the substrate for the response regulator CheY, which catalyzes the transfer of the phosphoryl group to a conserved aspartate. The resulting CheY-P can interact with the switch mechanism in the motor. This interaction causes a change in behavior, such as in direction or speed of rotation of flagella.
